2702.299 (emmamglass/Gardnerella-Interactions): Sphingolipid metabolism
Organism: Gardnerella vaginalis
6 reactions and 6 genes.
The model file names no subsystems; reactions are grouped by the subsystem or pathway that their identifiers have in BiGG, VMH, KEGG or MetaCyc, so a group may be only a fragment of its pathway.
Identifiers like vir:X953_15095 are KEGG genes, often of other species, which seem to stand in for this genome's matching genes.

1. Sulfatide sulfohydrolase, EC 3.1.6.1, 3.1.6.8
   Sulfatide + H2O ⇌ Cerebroside + Sulfate + H+  (cytosol)
   Genes: vir:X953_15095

2. Digalactosylceramide galactohydrolase, EC 3.2.1.22
   Digalactosylceramide + H2O ⇌ beta D-Galactose + Cerebroside  (cytosol)
   Genes: lor:AYI71_00880

3. R06099, EC 3.2.1.23
   LacCer + H2O ⇌ alpha-D-Galactose + Glucocerebroside  (cytosol)
   Genes: tsc:TSC_c19250 or lrs:PX52LOC_03356 or lru:HMPREF0538_21494 or lrt:LRI_1651

4. Sphinganine Kinase, EC 2.7.1.91
   Sphinganine + ATP ⇌ Sphinganine 1-phosphate + ADP + H+  (cytosol)

5. Sphinganine:NADP+ 3-oxidoreductase, EC 1.1.1.102
   NADP + Sphinganine ⇌ 3-Dehydrosphinganine + NADPH + H+  (cytosol)

6. Palmitoyl-CoA:L-serine C-palmitoyltransferase (decarboxylating), EC 2.3.1.50
   L-Serine + H+ + Palmitoyl-CoA ⇌ 3-Dehydrosphinganine + CoA + CO2  (cytosol)

Genes: vir:X953_15095, tsc:TSC_c19250, lrs:PX52LOC_03356, lru:HMPREF0538_21494, lrt:LRI_1651, lor:AYI71_00880